One subsystem of 645463.3.PATRIC.KEGGprot.bhi (csbl/cdifficile_diet_interactions), a genome-scale metabolic model of an organism or community that the file does not name: 15 reactions and 27 genes.
The model file names no subsystems; reactions are grouped by the subsystem or pathway that their identifiers have in BiGG, VMH, KEGG or MetaCyc, so a group may be only a fragment of its pathway.
Gene identifiers with a prefix, such as caci:CLOAM1842, appear to be sequence matches in KEGG and can belong to other species.

1. R05614, EC 2.1.1.64
   S-Adenosyl-L-methionine + 2-Octaprenyl-3-methyl-5-hydroxy-6-methoxy-1,4-benzoquinone <-> S-Adenosyl-homocysteine + Ubiquinone-8 + 3 H+  (cytosol)
   Genes: caci:CLOAM1842 or abao:BEQ56_10890 or bsaf:BSL056_18985 or dmz:X794_02625

2. S-Adenosyl-L-Methionine:3-(All-Trans-Octaprenyl)Benzene-1,2-Diol 2-O-Methyltransferase, EC 2.1.1.222
   2-Octaprenyl-6-hydroxyphenol + S-Adenosyl-L-methionine <-> 2-Octaprenyl-6-methoxyphenol + S-Adenosyl-homocysteine + H+  (cytosol)
   Genes: caci:CLOAM1842 or abao:BEQ56_10890 or bsaf:BSL056_18985 or dmz:X794_02625

3. S-Adenosyl-L-Methionine:3-Polyprenylcatechol 1-O-Methyltransferase;, EC 2.1.1.-, 2.1.1.222
   3-Polyprenylcatechol + S-Adenosyl-L-methionine <-> 2-Polyprenyl-6-methoxyphenol + S-Adenosyl-homocysteine + H+  (cytosol)
   Genes: caci:CLOAM1842 or abao:BEQ56_10890 or bsaf:BSL056_18985 or dmz:X794_02625

4. R08781, EC 2.1.1.114, 2.1.1.64
   2-Polyprenyl-3-methyl-5-hydroxy-6-methoxy-1,4-benzoquinone + S-Adenosyl-L-methionine <-> Q + S-Adenosyl-homocysteine  (cytosol)
   Genes: caci:CLOAM1842 or abao:BEQ56_10890 or bsaf:BSL056_18985 or dmz:X794_02625

5. R08774, EC 2.1.1.201
   2-Polyprenyl-6-methoxy-1,4-benzoquinone + S-Adenosyl-L-methionine <-> 2-Polyprenyl-3-methyl-6-methoxy-1,4-benzoquinone + S-Adenosyl-homocysteine + H+  (cytosol)
   Genes: abat:CFX1CAM_1193 or ppac:PAP_00210 or sali:L593_04045

6. S-Adenosyl-L-Methione:Demethylmenaquinone Methyltransferase, EC 2.1.1.163
   2dmmq7 + S-Adenosyl-L-methionine <-> S-Adenosyl-homocysteine + H+ + mql7  (cytosol)
   Genes: abat:CFX1CAM_1193 or ppac:PAP_00210 or sali:L593_04045

7. S-adenosyl-L-methione:demethylmenaquinol methyltransferase, EC 2.1.1.163
   Demethylmenaquinol + S-Adenosyl-L-methionine <-> S-Adenosyl-homocysteine + H+ + Menaquinol  (cytosol)
   Genes: abat:CFX1CAM_1193 or ppac:PAP_00210 or sali:L593_04045

8. Nadh:Menaquinone Oxidoreductase, EC 1.6.5.2
   mql7 + NADH + H+ <-> Menaquinol + NAD  (cytosol)
   Genes: mhi:Mhar_2273 or dwd:DSCW_49790 or dto:TOL2_C35980 or rpj:N234_36945 or bbp:BBPR_1114 or cdc:CD196_1330 or cdf:CD630_08100 or dat:HRM2_16600

9. Tyrosine Transaminase, EC 2.6.1.1, 2.6.1.5, 2.6.1.57
   L-Tyrosine + 2-Oxoglutarate <-> p-hydroxyphenylpyruvate + L-Glutamate  (cytosol)
   Genes: cdf:CD630_15490 or cdc:CD196_2223 or cdc:CD196_2064 or cdf:CD630_01070 or mdv:C5Q96_00430 or cdf:CD630_13390 or tep:TepRe1_2041 or pdc:CDIF630_03092

10. 4-Hydroxyphenylpyruvate-Dioxygenase-Rxn.E, EC 1.13.11.27
   O2 + p-hydroxyphenylpyruvate -> Homogentisate + CO2  (cytosol)
   Genes: eta:ETA_15010

11. RXN-2562, EC 2.1.1.95
   delta-Tocopherol + S-Adenosyl-L-methionine -> beta-Tocopherol + S-Adenosyl-homocysteine + H+  (cytosol)
   Genes: plp:Ple7327_2620 or syp:SYNPCC7002_A1791

12. S-adenosyl-L-methionine:gamma-tocopherol 5-O-methyltransferase, EC 2.1.1.95
   gamma-Tocopherol + S-Adenosyl-L-methionine -> Vitamin E + S-Adenosyl-homocysteine + H+  (cytosol)
   Genes: plp:Ple7327_2620 or syp:SYNPCC7002_A1791

13. rxn03397_c, EC 2.1.1.201
   2-Octaprenyl-6-methoxy-1,4-benzoquinone + S-Adenosyl-L-methionine -> 2-Octaprenyl-3-methyl-6-methoxy-1,4-benzoquinone + S-Adenosyl-homocysteine + H+  (cytosol)
   Genes: abat:CFX1CAM_1193 or ppac:PAP_00210 or sali:L593_04045

14. rxn04674, EC 2.1.1.163
   Demethylphylloquinone + S-Adenosyl-L-methionine -> Vitamin K1 + S-Adenosyl-homocysteine + H+  (cytosol)
   Genes: abat:CFX1CAM_1193 or ppac:PAP_00210 or sali:L593_04045

15. 4-hydroxy-3-polyprenylbenzoate carboxy-lyase, EC 4.1.1.-
   2-Polyprenylphenol + CO2 <-> 4-Hydroxy-3-polyprenylbenzoate + H+  (cytosol)
   Genes: din:Selin_2041

Genes: mhi:Mhar_2273, dwd:DSCW_49790, dto:TOL2_C35980, rpj:N234_36945, bbp:BBPR_1114, cdc:CD196_1330, cdf:CD630_08100, dat:HRM2_16600, caci:CLOAM1842, abao:BEQ56_10890, bsaf:BSL056_18985, dmz:X794_02625, cdf:CD630_15490, cdc:CD196_2223, cdc:CD196_2064, cdf:CD630_01070, mdv:C5Q96_00430, cdf:CD630_13390, tep:TepRe1_2041, pdc:CDIF630_03092, plp:Ple7327_2620, syp:SYNPCC7002_A1791, abat:CFX1CAM_1193, ppac:PAP_00210, sali:L593_04045, eta:ETA_15010, din:Selin_2041

Subsystem: Ubiquinone and other terpenoid-quinone biosynthesis